Metabolic pathways - Escherichia coli O139:H28 E24377A (ETEC) (part 8 of 11)
KEGG pathway ecw01100
Organism: Escherichia coli O139:H28 E24377A (ETEC) (Prokaryotes > Bacteria > Enterobacteria > Escherichia)
Derived from the reference map by orthology, which does not show that the pathway is active here.

Further reactions
- AMP <=> Adenine. AMP + H2O <=> Adenine + D-Ribose 5-phosphate (R00182, EC 3.2.2.4). Catalysed by AMP nucleosidase: amn (EcE24377A_2264); pyrimidine/purine-5'-nucleotide nucleosidase: EcE24377A_3100.
- Adenosine <=> Adenine. Adenosine + Orthophosphate <=> Adenine + alpha-D-Ribose 1-phosphate (R01561, EC 2.4.2.1). Catalysed by purine-nucleoside phosphorylase: deoD; purine-nucleoside/S-methyl-5'-thioadenosine phosphorylase / adenosine deaminase: EcE24377A_2879; purine/pyrimidine-nucleoside phosphorylase: EcE24377A_0418.
- AMP <=> Adenine. AMP + Diphosphate <=> Adenine + 5-Phospho-alpha-D-ribose 1-diphosphate (R00190, EC 2.4.2.7). Catalysed by adenine phosphoribosyltransferase: apt (EcE24377A_0506).
- ATP <=> AMP. ATP + H2O <=> AMP + Diphosphate (R00087, EC 3.6.1.9). Catalysed by nucleoside triphosphate diphosphatase: EcE24377A_3085.
- ATP <=> 3',5'-Cyclic AMP. ATP <=> 3',5'-Cyclic AMP + Diphosphate (R00089, EC 4.6.1.1). Catalysed by adenylate cyclase, class 1: cyaA.
- 3',5'-Cyclic AMP <=> AMP. 3',5'-Cyclic AMP + H2O <=> AMP (R00191, EC 3.1.4.53). Catalysed by 3',5'-cyclic-AMP phosphodiesterase: icc (EcE24377A_3496).
- dATP <=> dADP. dATP + Pyruvate <=> dADP + Phosphoenolpyruvate (R01138, EC 2.7.1.40). Catalysed by pyruvate kinase: pykF, pykA.
- dADP <=> dAMP. ATP + dAMP <=> ADP + dADP (R01547, EC 2.7.4.3). Catalysed by adenylate kinase: adk.
- dAMP <=> Deoxyadenosine. dAMP + H2O <=> Deoxyadenosine + Orthophosphate (R02088, EC 3.1.3.5, 3.1.3.89). Catalysed by 5'-nucleotidase: nagD; 5'/3'-nucleotidase: surE; 5'-deoxynucleotidase: yfbR; 5'-nucleotidase / UDP-sugar diphosphatase: ushA.
- Deoxyadenosine <=> Deoxyinosine. Deoxyadenosine + H2O <=> Deoxyinosine + Ammonia (R02556, EC 3.5.4.4). Catalysed by adenosine deaminase: add.
- Deoxyadenosine <=> Adenine. Deoxyadenosine + Orthophosphate <=> Adenine + 2-Deoxy-D-ribose 1-phosphate (R02557, EC 2.4.2.1). Catalysed by purine-nucleoside phosphorylase: deoD.
- ATP <=> dATP. ATP + Formate <=> dATP + CO2 + H2O (R11634, EC 1.1.98.6). Catalysed by ribonucleoside-triphosphate reductase (formate): nrdD.
- Methanesulfonic acid <=> Sulfite. Methanesulfonic acid + Reduced FMN + Oxygen <=> FMN + Sulfite + H2O + Formaldehyde (R10206, EC 1.14.14.34, 1.14.14.5). Catalysed by FMN reductase: EcE24377A_1052; alkanesulfonate monooxygenase: ssuD (EcE24377A_1037).
- Dimethyl sulfide <=> Dimethyl sulfoxide. Dimethyl sulfide + Menaquinone + H2O <=> Dimethyl sulfoxide + Menaquinol (R09501, EC 1.8.5.3). Catalysed by anaerobic dimethyl sulfoxide reductase subunit A: dmsA (EcE24377A_0969); anaerobic dimethyl sulfoxide reductase subunit B: dmsB1 (EcE24377A_0971); anaerobic dimethyl sulfoxide reductase subunit C: dmsC1 (EcE24377A_0972).
- L-Methionine <=> L-Methionine S-oxide. L-Methionine + Thioredoxin disulfide + H2O <=> L-Methionine S-oxide + Thioredoxin (R02025, EC 1.8.4.14). Catalysed by L-methionine (R)-S-oxide reductase: EcE24377A_2061.
- Cob(I)yrinate a,c diamide <=> Adenosyl cobyrinate a,c diamide. Cob(I)yrinate a,c diamide + ATP <=> Adenosyl cobyrinate a,c diamide + Triphosphate (R05220, EC 2.5.1.17). Catalysed by cob(I)alamin adenosyltransferase: btuR.
- 1-(5'-Phosphoribosyl)-5-amino-4-imidazolecarboxamide <=> 5-Amino-4-imidazolecarboxyamide. 1-(5'-Phosphoribosyl)-5-amino-4-imidazolecarboxamide + Diphosphate <=> 5-Amino-4-imidazolecarboxyamide + 5-Phospho-alpha-D-ribose 1-diphosphate (R04378, EC 2.4.2.7). Catalysed by adenine phosphoribosyltransferase: apt.
- IMP <=> Inosine. ATP + Inosine <=> ADP + IMP (R01131, EC 2.7.1.73). Catalysed by inosine kinase: gsk.
- Hypoxanthine <=> Adenine. Adenine + H2O <=> Hypoxanthine + Ammonia (R01244, EC 3.5.4.2). Catalysed by adenine deaminase: ade (EcE24377A_4173).
- Hypoxanthine <=> Deoxyinosine. Deoxyinosine + Orthophosphate <=> Hypoxanthine + 2-Deoxy-D-ribose 1-phosphate (R02748, EC 2.4.2.1). Catalysed by purine-nucleoside phosphorylase: deoD.
- IMP <=> Hypoxanthine. IMP + Diphosphate <=> Hypoxanthine + 5-Phospho-alpha-D-ribose 1-diphosphate (R01132, EC 2.4.2.8). Catalysed by hypoxanthine phosphoribosyltransferase: hpt.
- IMP <=> GMP. IMP + Ammonia + NADP+ <=> GMP + NADPH + H+ (R01134, EC 1.7.1.7). Catalysed by GMP reductase: guaC (EcE24377A_0106).
- Dimethylallyl diphosphate <=> tRNA containing 6-isopentenyladenosine. Dimethylallyl diphosphate + tRNA adenine <=> Diphosphate + tRNA containing 6-isopentenyladenosine (R01122, EC 2.5.1.75). Catalysed by tRNA dimethylallyltransferase: miaA (EcE24377A_4729).
- 3-Methyl-2-oxobutanoic acid <=> L-Valine. L-Valine + Pyruvate <=> 3-Methyl-2-oxobutanoic acid + L-Alanine (R01215, EC 2.6.1.66). Catalysed by valine--pyruvate aminotransferase: EcE24377A_4069; alanine-synthesizing transaminase: EcE24377A_2583.
- 2-Oxobutanoate <=> Propanoyl-CoA. 2-Oxobutanoate + CoA <=> Propanoyl-CoA + Formate (R06987, EC 2.3.1.54). Catalysed by formate C-acetyltransferase: pflB2, pflB1.
- alpha-D-Glucose <=> D-Fructose (R00878, EC 5.3.1.5). Catalysed by xylose isomerase: xylA (EcE24377A_4061).
- D-Fructose <=> D-Fructose 6-phosphate. ATP + D-Fructose <=> ADP + D-Fructose 6-phosphate (R00760, EC 2.7.1.4). Catalysed by fructokinase: mak (EcE24377A_0421), cscK (EcE24377A_2647).
- D-Fructose 1-phosphate <=> Glycerone phosphate. D-Fructose 1-phosphate <=> Glycerone phosphate + D-Glyceraldehyde (R02568, EC 4.1.2.13). Catalysed by fructose-bisphosphate aldolase, class II: fbaA; fructose-bisphosphate aldolase, class I: fbaB.
- D-Fructose 1-phosphate <=> D-Fructose 1,6-bisphosphate. ATP + D-Fructose 1-phosphate <=> ADP + D-Fructose 1,6-bisphosphate (R13203, EC 2.7.1.56). Catalysed by 1-phosphofructokinase: fruK (EcE24377A_2465).
- D-Mannose <=> D-Mannose 6-phosphate. Protein N(pi)-phospho-L-histidine + D-Mannose <=> Protein histidine + D-Mannose 6-phosphate (R02630, EC 2.7.1.191). Catalysed by mannose PTS system EIIAB component: manX (EcE24377A_2045); mannose PTS system EIIC component: manY (EcE24377A_2046); mannose PTS system EIID component: manZ (EcE24377A_2047).
- D-Fructose <=> D-Fructose 1-phosphate. Protein N(pi)-phospho-L-histidine + D-Fructose <=> Protein histidine + D-Fructose 1-phosphate (R03232, EC 2.7.1.202). Catalysed by fructose PTS system EIIBC or EIIC component: fruA (EcE24377A_2464).
- alpha-D-Glucose <=> beta-D-Glucose (R01602, EC 5.1.3.3). Catalysed by aldose 1-epimerase: galM, EcE24377A_4402.
- beta-D-Glucose <=> beta-D-Glucose 6-phosphate. ATP + beta-D-Glucose <=> ADP + beta-D-Glucose 6-phosphate (R01600, EC 2.7.1.2). Catalysed by glucokinase: glk.
- alpha-D-Glucose 6-phosphate <=> alpha-D-Glucose. Protein N(pi)-phospho-L-histidine + D-Glucose <=> Protein histidine + alpha-D-Glucose 6-phosphate (R02738, EC 2.7.1.199). Catalysed by sugar PTS system EIIA component: crr (EcE24377A_2704); glucose PTS system EIICB or EIICBA component: ptsG (EcE24377A_1222); maltose/glucose PTS system EIICB component: malX (EcE24377A_1829).
- CTP <=> CMP. CTP + H2O <=> CMP + Diphosphate (R00515, EC 3.6.1.65, 3.6.1.9, 3.6.1.-). Catalysed by nucleoside triphosphate diphosphatase: EcE24377A_3085; nucleoside triphosphate pyrophosphatase: maf1 (EcE24377A_3730); (d)CTP diphosphatase: nudG (EcE24377A_1983).
- CMP <=> Cytosine. CMP + H2O <=> Cytosine + D-Ribose 5-phosphate (R00510, EC 3.2.2.10). Catalysed by pyrimidine/purine-5'-nucleotide nucleosidase: EcE24377A_3100.
- CMP <=> Cytidine. CMP + H2O <=> Cytidine + Orthophosphate (R00511, EC 3.1.3.5, 3.1.3.-). Catalysed by 5'-nucleotidase: nagD; 5'/3'-nucleotidase: surE; pyrimidine 5'-nucleotidase: yjjG (EcE24377A_4970); 5'-nucleotidase / UDP-sugar diphosphatase: ushA.
- Cytidine <=> Uridine. Cytidine + H2O <=> Uridine + Ammonia (R01878, EC 3.5.4.5). Catalysed by cytidine deaminase: cdd (EcE24377A_2438).
- Uridine <=> Uracil. Uridine + H2O <=> Uracil + D-Ribose (R01080, EC 3.2.2.8). Catalysed by pyrimidine-specific ribonucleoside hydrolase: EcE24377A_0679; ribosylpyrimidine nucleosidase: EcE24377A_2459; non-specific riboncleoside hydrolase: rihC (EcE24377A_0030).
- Uracil <=> Cytosine. Cytosine + H2O <=> Uracil + Ammonia (R00974, EC 3.5.4.1). Catalysed by cytosine/creatinine deaminase: codA (EcE24377A_0361).
- Uracil <=> Pseudouridine 5'-phosphate. Uracil + D-Ribose 5-phosphate <=> Pseudouridine 5'-phosphate + H2O (R01055, EC 4.2.1.70). Catalysed by pseudouridylate synthase: EcE24377A_2462.
- Cytidine <=> Cytosine. Cytidine + H2O <=> Cytosine + D-Ribose (R02137, EC 3.2.2.8). Catalysed by pyrimidine-specific ribonucleoside hydrolase: EcE24377A_0679; ribosylpyrimidine nucleosidase: EcE24377A_2459; non-specific riboncleoside hydrolase: rihC.
- Cytidine <=> Cytosine. Cytidine + Orthophosphate <=> Cytosine + alpha-D-Ribose 1-phosphate (R02296, EC 2.4.2.2). Catalysed by purine/pyrimidine-nucleoside phosphorylase: EcE24377A_0418.
- CMP <=> Cytidine. ATP + Cytidine <=> ADP + CMP (R00513, EC 2.7.1.48). Catalysed by uridine kinase: udk (EcE24377A_2359).
- CMP <=> Cytidine. UTP + Cytidine <=> UDP + CMP (R00516). Catalysed by uridine kinase: udk.
- CMP <=> Cytidine. GTP + Cytidine <=> GDP + CMP (R00517, EC 2.7.1.48). Catalysed by uridine kinase: udk.
- CMP <=> Cytidine. dATP + Cytidine <=> dADP + CMP (R01548). Catalysed by uridine kinase: udk.
- CMP <=> Cytidine. dGTP + Cytidine <=> dGDP + CMP (R02091). Catalysed by uridine kinase: udk.
- CMP <=> Cytidine. dCTP + Cytidine <=> dCDP + CMP (R02371). Catalysed by uridine kinase: udk.
- CMP <=> Cytidine. dUTP + Cytidine <=> dUDP + CMP (R02372). Catalysed by uridine kinase: udk.
- CDP <=> CMP. ATP + CMP <=> ADP + CDP (R00512, EC 2.7.4.25). Catalysed by CMP/dCMP kinase: cmk (EcE24377A_1007).
- dCTP <=> dCMP. dCTP + H2O <=> dCMP + Diphosphate (R01668, EC 3.6.1.65). Catalysed by (d)CTP diphosphatase: nudG.
- dCTP <=> dUTP. dCTP + H2O <=> dUTP + Ammonia (R02325, EC 3.5.4.13). Catalysed by dCTP deaminase: dcd (EcE24377A_2358).
- dUDP <=> dUMP. ATP + dUMP <=> ADP + dUDP (R02098, EC 2.7.4.9). Catalysed by dTMP kinase: tmk.
- dUTP <=> UTP. UTP + Formate <=> dUTP + CO2 + H2O (R11635, EC 1.1.98.6). Catalysed by ribonucleoside-triphosphate reductase (formate): nrdD.
- CTP <=> dCTP. CTP + Formate <=> dCTP + CO2 + H2O (R11636, EC 1.1.98.6). Catalysed by ribonucleoside-triphosphate reductase (formate): nrdD.
- Cadaverine <=> 5-Aminopentanal. Cadaverine + H2O + Oxygen <=> 5-Aminopentanal + Ammonia + Hydrogen peroxide (R06740, EC 1.4.3.21). Catalysed by primary-amine oxidase: tynA (EcE24377A_1571).
- L-Serine <=> D-Serine (R00589, EC 5.1.1.10). Catalysed by amino-acid racemase: EcE24377A_3160.
- D-Serine <=> Pyruvate. D-Serine <=> Pyruvate + Ammonia (R00221, EC 4.3.1.18). Catalysed by D-serine dehydratase: dsdA (EcE24377A_2652).
- L-Serine <=> Dehydroalanine. L-Serine <=> Dehydroalanine + H2O (R00590, EC 4.3.1.17). Catalysed by L-serine dehydratase: sdaA, sdaB, tdcG.
- L-Serine <=> 5,10-Methylenetetrahydromethanopterin. L-Serine + 5,6,7,8-Tetrahydromethanopterin <=> 5,10-Methylenetetrahydromethanopterin + Glycine + H2O (R09099, EC 2.1.2.1). Catalysed by glycine hydroxymethyltransferase: glyA.
- D-Glycerate <=> 2-Hydroxy-3-oxopropanoate. D-Glycerate + NAD+ <=> 2-Hydroxy-3-oxopropanoate + NADH + H+ (R01745, EC 1.1.1.60). Catalysed by 2-hydroxy-3-oxopropionate reductase: EcE24377A_0546, garR (EcE24377A_3603).
- D-Glycerate <=> 2-Hydroxy-3-oxopropanoate. D-Glycerate + NADP+ <=> 2-Hydroxy-3-oxopropanoate + NADPH + H+ (R01747, EC 1.1.1.60). Catalysed by 2-hydroxy-3-oxopropionate reductase: EcE24377A_0546, garR.
- Chitobiose <=> N-Acetyl-D-glucosamine. Chitobiose + H2O <=> 2 N-Acetyl-D-glucosamine (R00022, EC 3.2.1.52). Catalysed by beta-N-acetylhexosaminidase: nagZ (EcE24377A_1229).
- Uroporphyrinogen I <=> Coproporphyrinogen I. Uroporphyrinogen I <=> Coproporphyrinogen I + 4 CO2 (R04972, EC 4.1.1.37). Catalysed by uroporphyrinogen decarboxylase: hemE.
- Heme <=> Heme O. Heme + H2O + trans,trans-Farnesyl diphosphate <=> Heme O + Diphosphate (R07411, EC 2.5.1.141). Catalysed by heme o synthase: cyoE (EcE24377A_0463).
- Hydroxyproline <=> L-1-Pyrroline-3-hydroxy-5-carboxylate. Hydroxyproline + NAD+ <=> L-1-Pyrroline-3-hydroxy-5-carboxylate + NADH + H+ (R03291, EC 1.5.1.2). Catalysed by pyrroline-5-carboxylate reductase: proC.
- Hydroxyproline <=> L-1-Pyrroline-3-hydroxy-5-carboxylate. Hydroxyproline + NADP+ <=> L-1-Pyrroline-3-hydroxy-5-carboxylate + NADPH + H+ (R03293, EC 1.5.1.2). Catalysed by pyrroline-5-carboxylate reductase: proC.
- alpha-D-Ribose 1-phosphate <=> D-Ribose 5-phosphate (R01057, EC 5.4.2.2, 5.4.2.7). Catalysed by phosphoglucomutase: pgm; phosphopentomutase: EcE24377A_3849, deoB (EcE24377A_4982).
- UMP <=> UTP. UTP + H2O <=> UMP + Diphosphate (R00662, EC 3.6.1.9, 3.6.1.-). Catalysed by nucleoside triphosphate diphosphatase: EcE24377A_3085; nucleoside triphosphate pyrophosphatase: maf1; UTP pyrophosphatase: EcE24377A_3552.
- UMP <=> Uridine. UMP + H2O <=> Uridine + Orthophosphate (R00963, EC 3.1.3.5, 3.1.3.-). Catalysed by 5'-nucleotidase: nagD; 5'/3'-nucleotidase: surE; pyrimidine 5'-nucleotidase: yjjG; 5'-nucleotidase / UDP-sugar diphosphatase: ushA.
- UMP <=> Uracil. UMP + Diphosphate <=> Uracil + 5-Phospho-alpha-D-ribose 1-diphosphate (R00966, EC 2.4.2.9). Catalysed by uracil phosphoribosyltransferase: upp (EcE24377A_2781).
- UMP <=> Uridine. UTP + Uridine <=> UDP + UMP (R00967). Catalysed by uridine kinase: udk.
- UMP <=> Uridine. GTP + Uridine <=> GDP + UMP (R00968, EC 2.7.1.48). Catalysed by uridine kinase: udk.
- UMP <=> Uridine. ITP + Uridine <=> IDP + UMP (R00970). Catalysed by uridine kinase: udk.
- UMP <=> Uridine. dGTP + Uridine <=> dGDP + UMP (R01880). Catalysed by uridine kinase: udk.
- UMP <=> Uridine. dTTP + Uridine <=> dTDP + UMP (R02097). Catalysed by uridine kinase: udk.
- UMP <=> Uridine. dCTP + Uridine <=> dCDP + UMP (R02327). Catalysed by uridine kinase: udk.
- UMP <=> Uridine. dUTP + Uridine <=> dUDP + UMP (R02332). Catalysed by uridine kinase: udk.
- UMP <=> Uracil. UMP + H2O <=> Uracil + D-Ribose 5-phosphate (R12955, EC 3.2.2.10). Catalysed by pyrimidine/purine-5'-nucleotide nucleosidase: EcE24377A_3100.
- Riboflavin <=> FMN. FMN + H2O <=> Riboflavin + Orthophosphate (R00548, EC 3.1.3.102, 3.1.3.2). Catalysed by 4-phytase / acid phosphatase: appA (EcE24377A_1096); acid phosphatase (class B): aphA (EcE24377A_4607); FMN hydrolase / 5-amino-6-(5-phospho-D-ribitylamino)uracil phosphatase: ybjI; FMN hydrolase / 5-amino-6-(5-phospho-D-ribitylamino)uracil phosphatase: EcE24377A_4331.
- Thiamin diphosphate <=> Thiamin monophosphate. Thiamin diphosphate + H2O <=> Thiamin monophosphate + Orthophosphate (R00615, EC 3.6.1.-). Catalysed by ribosome biogenesis GTPase / thiamine phosphate phosphatase: rsgA.
- Thiamin diphosphate <=> Thiamin triphosphate. Thiamin diphosphate + ADP <=> Thiamin triphosphate + AMP (R11319, EC 2.7.4.3). Catalysed by adenylate kinase: adk.
- Inositol 1-phosphate <=> myo-Inositol. Inositol 1-phosphate + H2O <=> myo-Inositol + Orthophosphate (R01185, EC 3.1.3.25). Catalysed by myo-inositol-1(or 4)-monophosphatase: suhB.
- Menaquinone <=> Menaquinol. Menaquinone + H+ + NADH <=> Menaquinol + NAD+ (R02964, EC 1.6.5.2). Catalysed by NAD(P)H dehydrogenase (quinone): wrbA (EcE24377A_1122); NAD(P)H dehydrogenase (quinone): EcE24377A_4780.
- 2-Polyprenyl-6-methoxyphenol <=> 2-Polyprenyl-6-methoxy-1,4-benzoquinone. 2-Polyprenyl-6-methoxyphenol + Oxygen <=> 2-Polyprenyl-6-methoxy-1,4-benzoquinone + H2O (R08773, EC 1.14.13.-). Catalysed by 2-octaprenyl-6-methoxyphenol hydroxylase: ubiH.
- 2-Polyprenyl-6-methoxy-1,4-benzoquinone <=> 2-Polyprenyl-3-methyl-6-methoxy-1,4-benzoquinone. 2-Polyprenyl-6-methoxy-1,4-benzoquinone + S-Adenosyl-L-methionine <=> 2-Polyprenyl-3-methyl-6-methoxy-1,4-benzoquinone + S-Adenosyl-L-homocysteine (R08774). Catalysed by demethylmenaquinone methyltransferase / 2-methoxy-6-polyprenyl-1,4-benzoquinol methylase: ubiE.
- 2-Polyprenyl-3-methyl-6-methoxy-1,4-benzoquinone <=> 2-Polyprenyl-3-methyl-5-hydroxy-6-methoxy-1,4-benzoquinone. 2-Polyprenyl-3-methyl-6-methoxy-1,4-benzoquinone + Reduced acceptor + Oxygen <=> 2-Polyprenyl-3-methyl-5-hydroxy-6-methoxy-1,4-benzoquinone + Acceptor + H2O (R08775, EC 1.14.13.-). Catalysed by 3-demethoxyubiquinol 3-hydroxylase: ubiF.
- Links Ubiquinol and Ubiquinone. 2 Ubiquinol + Oxygen + 4 H+ <=> 2 Ubiquinone + 2 H2O + 4 H+ (R11325, EC 7.1.1.7). Catalysed by cytochrome bd ubiquinol oxidase subunit I: cydA (EcE24377A_0761), appC (EcE24377A_1093); cytochrome bd ubiquinol oxidase subunit II: cydB (EcE24377A_0762), appB (EcE24377A_1094).
- Links Ubiquinol and Ubiquinone. 2 Ubiquinol + Oxygen + 8 H+ <=> 2 Ubiquinone + 2 H2O + 8 H+ (R11335, EC 7.1.1.3). Catalysed by cytochrome o ubiquinol oxidase subunit II: cyoA (EcE24377A_0467); cytochrome o ubiquinol oxidase subunit I: cyoB (EcE24377A_0466).
- meso-2,6-Diaminoheptanedioate <=> UDP-N-acetylmuramoyl-L-alanyl-gamma-D-glutamyl-meso-2,6-diaminopimelate. ATP + UDP-N-acetylmuramoyl-L-alanyl-D-glutamate + meso-2,6-Diaminoheptanedioate <=> ADP + Orthophosphate + UDP-N-acetylmuramoyl-L-alanyl-gamma-D-glutamyl-meso-2,6-diaminopimelate (R02788, EC 6.3.2.13). Catalysed by UDP-N-acetylmuramoyl-L-alanyl-D-glutamate--2,6-diaminopimelate ligase: murE (EcE24377A_0087).
- UDP-N-acetylmuramoyl-L-alanyl-gamma-D-glutamyl-meso-2,6-diaminopimelate <=> UDP-N-acetylmuramoyl-L-alanyl-D-glutamyl-6-carboxy-L-lysyl-D-alanyl-D-alanine. ATP + UDP-N-acetylmuramoyl-L-alanyl-gamma-D-glutamyl-meso-2,6-diaminopimelate + D-Alanyl-D-alanine <=> ADP + Orthophosphate + UDP-N-acetylmuramoyl-L-alanyl-D-glutamyl-6-carboxy-L-lysyl-D-alanyl-D-alanine (R04617, EC 6.3.2.10). Catalysed by UDP-N-acetylmuramoyl-tripeptide--D-alanyl-D-alanine ligase: murF (EcE24377A_0088).
- UDP-N-acetylmuramoyl-L-alanyl-D-glutamyl-6-carboxy-L-lysyl-D-alanyl-D-alanine <=> Undecaprenyl-diphospho-N-acetylmuramoyl-L-alanyl-D-glutamyl-meso-2,6-diaminopimeloyl-D-alanyl-D-alanine. UDP-N-acetylmuramoyl-L-alanyl-D-glutamyl-6-carboxy-L-lysyl-D-alanyl-D-alanine + di-trans,poly-cis-Undecaprenyl phosphate <=> UMP + Undecaprenyl-diphospho-N-acetylmuramoyl-L-alanyl-D-glutamyl-meso-2,6-diaminopimeloyl-D-alanyl-D-alanine (R05630, EC 2.7.8.13). Catalysed by phospho-N-acetylmuramoyl-pentapeptide-transferase: mraY (EcE24377A_0089).
- Undecaprenyl-diphospho-N-acetylmuramoyl-L-alanyl-D-glutamyl-meso-2,6-diaminopimeloyl-D-alanyl-D-alanine <=> Undecaprenyl-diphospho-N-acetylmuramoyl-(N-acetylglucosamine)-L-alanyl-D-glutamyl-meso-2,6-diaminopimeloyl-D-alanyl-D-alanine. Undecaprenyl-diphospho-N-acetylmuramoyl-L-alanyl-D-glutamyl-meso-2,6-diaminopimeloyl-D-alanyl-D-alanine + UDP-N-acetyl-alpha-D-glucosamine <=> Undecaprenyl-diphospho-N-acetylmuramoyl-(N-acetylglucosamine)-L-alanyl-D-glutamyl-meso-2,6-diaminopimeloyl-D-alanyl-D-alanine + UDP (R05032, EC 2.4.1.227). Catalysed by UDP-N-acetylglucosamine--N-acetylmuramyl-(pentapeptide) pyrophosphoryl-undecaprenol N-acetylglucosamine transferase: murG (EcE24377A_0092).
- UDP-glucose <=> D-Glucose 1-phosphate. UDP-glucose + H2O <=> UMP + D-Glucose 1-phosphate (R00287, EC 3.6.1.9). Catalysed by nucleoside triphosphate diphosphatase: EcE24377A_3085.
- Sucrose <=> D-Glucose + D-Fructose. Sucrose + H2O <=> D-Fructose + D-Glucose (R00801, EC 3.2.1.20, 3.2.1.26). Catalysed by alpha-glucosidase: malZ (EcE24377A_0433); beta-fructofuranosidase: EcE24377A_2649, rafD (EcE24377A_3382).
- alpha,alpha-Trehalose <=> D-Glucose. alpha,alpha-Trehalose + H2O <=> 2 D-Glucose (R00010, EC 3.2.1.28). Catalysed by alpha,alpha-trehalase: treA (EcE24377A_1343), treF (EcE24377A_4007).
- UDP-glucose <=> alpha,alpha'-Trehalose 6-phosphate. UDP-glucose + alpha-D-Glucose 6-phosphate <=> UDP + alpha,alpha'-Trehalose 6-phosphate (R02737, EC 2.4.1.15). Catalysed by trehalose 6-phosphate synthase: otsA (EcE24377A_2128).
- alpha,alpha'-Trehalose 6-phosphate <=> D-Glucose. H2O + alpha,alpha'-Trehalose 6-phosphate <=> D-Glucose + D-Glucose 6-phosphate (R00837, EC 3.2.1.93). Catalysed by trehalose-6-phosphate hydrolase: treC (EcE24377A_4811).
- alpha,alpha'-Trehalose 6-phosphate <=> alpha,alpha-Trehalose. alpha,alpha'-Trehalose 6-phosphate + H2O <=> alpha,alpha-Trehalose + Orthophosphate (R02778, EC 3.1.3.12). Catalysed by trehalose 6-phosphate phosphatase: otsB (EcE24377A_2129).
- UDP-glucose <=> Cellulose. UDP-glucose + Cellulose <=> UDP + Cellulose (R02889, EC 2.4.1.12). Catalysed by cellulose synthase (UDP-forming): bcsA (EcE24377A_4021).
- Cellobiose <=> D-Glucose. Cellobiose + H2O <=> 2 D-Glucose (R00306, EC 3.2.1.21). Catalysed by beta-glucosidase: bglX.
- Cellodextrin <=> Cellobiose. Cellodextrin + (n-2) H2O <=> (n-2) D-Glucose + Cellobiose (R02887, EC 3.2.1.21). Catalysed by beta-glucosidase: bglX.
- beta-D-Glucoside <=> D-Glucose. beta-D-Glucoside + H2O <=> D-Glucose + ROH (R03527, EC 3.2.1.21). Catalysed by beta-glucosidase: bglX.
- D-Glucarate <=> 5-Dehydro-4-deoxy-D-glucarate. D-Glucarate <=> 5-Dehydro-4-deoxy-D-glucarate + H2O (R02752, EC 4.2.1.40). Catalysed by glucarate dehydratase: EcE24377A_3091.
- 5-Dehydro-4-deoxy-D-glucarate <=> 2-Hydroxy-3-oxopropanoate. 5-Dehydro-4-deoxy-D-glucarate <=> Pyruvate + 2-Hydroxy-3-oxopropanoate (R02754, EC 4.1.2.20). Catalysed by 2-dehydro-3-deoxyglucarate aldolase: garL.
- D-Glucarate <=> 2-Dehydro-3-deoxy-D-glucarate. D-Glucarate <=> 2-Dehydro-3-deoxy-D-glucarate + H2O (R08056, EC 4.2.1.40). Catalysed by glucarate dehydratase: EcE24377A_3091.
- L-Gulonate <=> D-Fructuronate. L-Gulonate + NAD+ <=> D-Fructuronate + NADH + H+ (R10848, EC 1.1.1.380). Catalysed by L-gulonate 5-dehydrogenase: rspB (EcE24377A_1787).
- 3-Dehydro-L-gulonate <=> (4R,5S)-4,5,6-Trihydroxy-2,3-dioxohexanoate. 3-Dehydro-L-gulonate + NAD+ <=> (4R,5S)-4,5,6-Trihydroxy-2,3-dioxohexanoate + NADH + H+ (R02637, EC 1.1.1.130). Catalysed by 3-dehydro-L-gulonate 2-dehydrogenase: dlgD (EcE24377A_4072).
- 3-Dehydro-L-gulonate <=> (4R,5S)-4,5,6-Trihydroxy-2,3-dioxohexanoate. 3-Dehydro-L-gulonate + NADP+ <=> (4R,5S)-4,5,6-Trihydroxy-2,3-dioxohexanoate + NADPH + H+ (R02639, EC 1.1.1.130). Catalysed by 3-dehydro-L-gulonate 2-dehydrogenase: dlgD.
- 3-Dehydro-L-gulonate <=> 3-Dehydro-L-gulonate 6-phosphate. 3-Dehydro-L-gulonate + ATP <=> 3-Dehydro-L-gulonate 6-phosphate + ADP (R07127, EC 2.7.1.53). Catalysed by L-xylulokinase: lyx (EcE24377A_4077).
- L-Xylulose <=> L-Xylulose 5-phosphate. ATP + L-Xylulose <=> ADP + L-Xylulose 5-phosphate (R01901, EC 2.7.1.53). Catalysed by L-xylulokinase: lyx.
- L-Xylulose <=> L-Xylulose 1-phosphate. ATP + L-Xylulose <=> ADP + L-Xylulose 1-phosphate (R01902, EC 2.7.1.5). Catalysed by rhamnulokinase: rhaB (EcE24377A_4435).
- L-Xylulose 1-phosphate <=> Glycolaldehyde. L-Xylulose 1-phosphate <=> Glycerone phosphate + Glycolaldehyde (R01785, EC 4.1.2.19). Catalysed by rhamnulose-1-phosphate aldolase: rhaD (EcE24377A_4433).
- L-Arabinose <=> L-Ribulose (R01761, EC 5.3.1.4). Catalysed by L-arabinose isomerase: araA (EcE24377A_0064).
- O-Succinyl-L-homoserine <=> 2-Oxobutanoate. O-Succinyl-L-homoserine + H2O <=> 2-Oxobutanoate + Succinate + Ammonia (R00999, EC 2.5.1.48). Catalysed by cystathionine gamma-synthase: metB.
- O-Succinyl-L-homoserine <=> L-Homocysteine. O-Succinyl-L-homoserine + Hydrogen sulfide <=> L-Homocysteine + Succinate (R01288, EC 2.5.1.48). Catalysed by cystathionine gamma-synthase: metB.
- Phenylacetyl-CoA <=> Phenylacetic acid. Phenylacetyl-CoA + H2O <=> Phenylacetic acid + CoA (R09840, EC 3.1.2.-). Catalysed by acyl-CoA thioesterase: paaD (EcE24377A_1581).
- 3,4-Dihydroxyphenylacetaldehyde <=> 3,4-Dihydroxyphenylacetate. 3,4-Dihydroxyphenylacetaldehyde + NAD+ + H2O <=> 3,4-Dihydroxyphenylacetate + NADH + H+ (R03300, EC 1.2.1.39). Catalysed by phenylacetaldehyde dehydrogenase: feaB.
- 3-Hydroxyanthranilate <=> Cinnavalininate. 2 3-Hydroxyanthranilate + 4 Oxygen <=> Cinnavalininate + 2 Superoxide + 2 Hydrogen peroxide + 2 H+ (R02670, EC 1.11.1.21, 1.11.1.6). Catalysed by catalase: katE (EcE24377A_1953); catalase-peroxidase: katG.
- Nicotinate D-ribonucleotide <=> Nicotinate. Nicotinate D-ribonucleotide + Diphosphate + ADP + Orthophosphate <=> Nicotinate + 5-Phospho-alpha-D-ribose 1-diphosphate + ATP + H2O + H+ (R01724, EC 6.3.4.21). Catalysed by nicotinate phosphoribosyltransferase: pncB (EcE24377A_1031).
- Nicotinate <=> Nicotinamide. Nicotinamide + H2O <=> Nicotinate + Ammonia (R01268, EC 3.5.1.19). Catalysed by nicotinamidase/pyrazinamidase: pncA (EcE24377A_1992).
- Nicotinate D-ribonucleotide <=> Deamino-NAD+. Deamino-NAD+ + H2O <=> AMP + Nicotinate D-ribonucleotide (R03004, EC 3.6.1.22, 3.6.1.9). Catalysed by NAD+ diphosphatase: nudC (EcE24377A_4539); nucleoside triphosphate diphosphatase: EcE24377A_3085.
- Nicotinate D-ribonucleotide <=> Nicotinate D-ribonucleoside. Nicotinate D-ribonucleotide + H2O <=> Nicotinate D-ribonucleoside + Orthophosphate (R03346, EC 3.1.3.5). Catalysed by 5'-nucleotidase: nagD; 5'/3'-nucleotidase: surE; 5'-nucleotidase / UDP-sugar diphosphatase: ushA.
- Nicotinate D-ribonucleoside <=> Nicotinate. Nicotinate D-ribonucleoside + Orthophosphate <=> Nicotinate + alpha-D-Ribose 1-phosphate + H+ (R02295, EC 2.4.2.1). Catalysed by purine-nucleoside phosphorylase: deoD.
- NAD+ <=> NADP+. ATP + NAD+ <=> ADP + NADP+ (R00104, EC 2.7.1.23). Catalysed by NAD+ kinase: ppnK (EcE24377A_2899).
- NAD+ <=> NADP+. NADPH + NAD+ <=> NADP+ + NADH (R00112, EC 1.6.1.1). Catalysed by NAD(P) transhydrogenase: sthA (EcE24377A_4502).
- NAD+ <=> NADP+. NADPH + NAD+ + H+ <=> NADP+ + NADH + H+ (R13176, EC 7.1.1.1). Catalysed by proton-translocating NAD(P)+ transhydrogenase subunit alpha: pntA (EcE24377A_1810); proton-translocating NAD(P)+ transhydrogenase subunit beta: EcE24377A_1809.
- dGDP <=> dGTP. dGTP + Pyruvate <=> dGDP + Phosphoenolpyruvate (R01858, EC 2.7.1.40). Catalysed by pyruvate kinase: pykF, pykA.
- dGDP <=> dGMP. ATP + dGMP <=> ADP + dGDP (R02090, EC 2.7.4.8). Catalysed by guanylate kinase: gmk.
- dCDP <=> dCMP. ATP + dCMP <=> ADP + dCDP (R01665, EC 2.7.4.25). Catalysed by CMP/dCMP kinase: cmk.
- 2-(alpha-D-Mannosyl)-3-phosphoglycerate <=> 2-O-(alpha-D-Mannosyl)-D-glycerate. 2-(alpha-D-Mannosyl)-3-phosphoglycerate + H2O <=> 2-O-(alpha-D-Mannosyl)-D-glycerate + Orthophosphate (R05790, EC 3.1.3.70). Catalysed by mannosyl-3-phosphoglycerate phosphatase: EcE24377A_2188.
- L-Galactonate <=> D-Tagaturonate. L-Galactonate + NAD+ <=> D-Tagaturonate + NADH + H+ (R12146, EC 1.1.1.414). Catalysed by L-galactonate 5-dehydrogenase: EcE24377A_4951.
- L-Alanine <=> D-Alanine (R00401, EC 5.1.1.1). Catalysed by alanine racemase: alr1 (EcE24377A_1335), alr2 (EcE24377A_4605).
- Formate <=> CO2. Formate + NAD+ <=> H+ + CO2 + NADH (R00519, EC 1.17.1.9). Catalysed by formate dehydrogenase iron-sulfur subunit: fdoH (EcE24377A_4422); formate dehydrogenase subunit gamma: fdoI (EcE24377A_4421).
- Formyl-CoA <=> Oxalyl-CoA. Oxalyl-CoA <=> Formyl-CoA + CO2 (R01908, EC 4.1.1.8). Catalysed by oxalyl-CoA decarboxylase: EcE24377A_2661.
- Formyl-CoA + Oxalate <=> Oxalyl-CoA + Formate. Formyl-CoA + Oxalate <=> Formate + Oxalyl-CoA (R07290, EC 2.8.3.16). Catalysed by formyl-CoA transferase: frc (EcE24377A_2662).
- L-Arginine <=> D-Arginine (R00567, EC 5.1.1.10). Catalysed by amino-acid racemase: EcE24377A_3160.
- Indole <=> L-Tryptophan. L-Tryptophan + H2O <=> Indole + Pyruvate + Ammonia (R00673, EC 4.1.99.1). Catalysed by tryptophanase: tnaA (EcE24377A_4217).
- Indole <=> L-Tryptophan. L-Serine + Indole <=> L-Tryptophan + H2O (R00674, EC 4.2.1.20). Catalysed by tryptophan synthase alpha chain: trpA; tryptophan synthase beta chain: trpB.
- 3-Dehydroshikimate <=> Shikimate. Shikimate + NAD+ <=> 3-Dehydroshikimate + NADH + H+ (R06847, EC 1.1.1.282). Catalysed by quinate/shikimate dehydrogenase: EcE24377A_1908.
- Pyridoxal phosphate <=> Pyridoxamine phosphate. Pyridoxamine phosphate + H2O + Oxygen <=> Pyridoxal phosphate + Ammonia + Hydrogen peroxide (R00277, EC 1.4.3.5). Catalysed by pyridoxamine 5'-phosphate oxidase: pdxH.
- Pyridoxamine phosphate <=> Pyridoxamine. ATP + Pyridoxamine <=> ADP + Pyridoxamine phosphate (R02493, EC 2.7.1.35). Catalysed by pyridoxine kinase: pdxY, pdxK.
- D-Glucono-1,5-lactone <=> D-Glucose. D-Glucose + Ubiquinone <=> D-Glucono-1,5-lactone + Ubiquinol (R06620, EC 1.1.5.2). Catalysed by quinoprotein glucose dehydrogenase: gcd (EcE24377A_0126).
- D-Gluconic acid <=> 6-Phospho-D-gluconate. ATP + D-Gluconic acid <=> ADP + 6-Phospho-D-gluconate (R01737, EC 2.7.1.12). Catalysed by gluconokinase: gntK (EcE24377A_3915).
